SRR9206339.asm1 (Gibbons-Lab/2021_microbiome_course_data): Aromatic Compound degradation
Organism: an organism or community that the file does not name
5 reactions and 2 genes.
The model file names no subsystems; reactions are grouped by the subsystem or pathway that their identifiers have in BiGG, VMH, KEGG or MetaCyc, so a group may be only a fragment of its pathway.

1. Benzoate CoA ligase, EC 6.2.1.25
   ATP + Benzoate + Coenzyme A + 4 H+ → AMP + Benzoyl-CoA + Diphosphate  (cytosol)
   Genes: k141_2_140

2. Benzoylsuccinyl-CoA thiolase
   Coenzyme A + 4 H+ + O-Succinylbenzoyl-CoA ⇌ Benzoyl-CoA + Succinyl-CoA  (cytosol)

3. Succinyl:benzoate CoA transferase
   Benzoate + 4 H+ + Succinyl-CoA ⇌ Benzoyl-CoA + Succinate  (cytosol)
   Genes: k141_48_4

4. Succinyl:4-hydroxybenzoate CoA transferase
   4-Hydroxybenzoate + Succinyl-CoA ⇌ 4 hydroxybenoyl CoA + Succinate  (cytosol)
   Genes: k141_48_4

5. 4-hydroxybenzoate--coenzyme A ligase, EC 6.2.1.27
   4-Hydroxybenzoate + ATP + Coenzyme A → 4 hydroxybenoyl CoA + AMP + Diphosphate  (cytosol)
   Genes: k141_2_140

Genes: k141_2_140, k141_48_4